One subsystem of Path2Models BMID000000140913, a genome-scale metabolic model of Francisella tularensis subsp. tularensis TIGB03: 31 reactions and 22 genes.
The model assigns no subsystems; reactions are grouped by the KEGG pathway of their KEGG reaction, so a group may be only a fragment of its pathway. Arrows are two-way because the pipeline did not curate directions.

1. D-fructose-1,6-bisphosphate D-glyceraldehyde-3-phosphate-lyase (glycerone-phosphate-forming), EC 4.1.2.13
   D-fructofuranose 1,6-bisphosphate(4-) ⇌ D-glyceraldehyde 3-phosphate + glycerone phosphate  (intracellular)
   Genes: FTU_1389
   KEGG R01068, R01070

2. D-glyceraldehyde-3-phosphate:NAD+ oxidoreductase (phosphorylating), EC 1.2.1.12, 1.2.1.13, 1.2.1.59
   H(+) + NADH(2-) + 3-phosphonato-D-glyceroyl phosphate(4-) ⇌ D-glyceraldehyde 3-phosphate + NAD(+) + phosphate  (intracellular)
   Genes: FTU_1392
   KEGG R01061

3. D-glyceraldehyde-3-phosphate aldose-ketose-isomerase, EC 5.3.1.1
   glycerone phosphate ⇌ D-glyceraldehyde 3-phosphate  (intracellular)
   Genes: FTU_0076
   KEGG R01015

4. D-glyceraldehyde-3-phosphate:NADP+ oxidoreductase (phosphorylating), EC 1.2.1.13, 1.2.1.59
   H(+) + 3-phosphonato-D-glyceroyl phosphate(4-) + NADPH ⇌ NADP(+) + D-glyceraldehyde 3-phosphate + phosphate  (intracellular)
   Genes: FTU_1392
   KEGG R01063

5. enzyme N6-(dihydrolipoyl)lysine:NAD+ oxidoreductase, EC 1.8.1.4
   H(+) + NADH(2-) + Enzyme N6-(lipoyl)lysine ⇌ dihydrolipoylprotein + NAD(+)  (intracellular)
   Genes: FTU_1498 or FTU_0072 or FTU_0073 or FTU_1499 or FTU_1500
   KEGG R07618

6. acetyl-CoA:enzyme N6-(dihydrolipoyl)lysine S-acetyltransferase, EC 2.3.1.12
   dihydrolipoylprotein + acetyl-CoA(4-) ⇌ CoA + [Dihydrolipoyllysine-residue acetyltransferase] S-acetyldihydrolipoyllysine  (intracellular)
   Genes: FTU_1499 or FTU_1498 or FTU_1500
   KEGG R02569

7. R03270, EC 1.2.4.1
   H(+) + [Dihydrolipoyllysine-residue acetyltransferase] S-acetyldihydrolipoyllysine + Thiamine diphosphate ⇌ 2-Hydroxyethyl-ThPP + Enzyme N6-(lipoyl)lysine  (intracellular)
   Genes: FTU_1500 or FTU_1498 or FTU_1499
   KEGG R03270

8. pyruvate:thiamin diphosphate acetaldehydetransferase (decarboxylating), EC 1.2.4.1, 2.2.1.6, 4.1.1.1
   H(+) + H(+) + pyruvate + Thiamine diphosphate ⇌ CO(2) + 2-Hydroxyethyl-ThPP  (intracellular)
   Genes: FTU_1500 or FTU_0686 or FTU_1498 or FTU_1499
   KEGG R00014

9. ATP:oxaloacetate carboxy-lyase (transphosphorylating;phosphoenolpyruvate-forming), EC 4.1.1.49
   CO(2) + ADP + phosphoenolpyruvate ⇌ ATP + oxaloacetate  (intracellular)
   Genes: FTU_0500
   KEGG R00341

10. GTP:oxaloacetate carboxy-lyase (adding GTP;phosphoenolpyruvate-forming), EC 4.1.1.32
   H(+) + oxaloacetate + GTP ⇌ CO(2) + GDP(2-) + phosphoenolpyruvate  (intracellular)
   Genes: FTU_0500
   KEGG R00431

11. pyruvate:ferredoxin 2-oxidoreductase (CoA-acetylating), EC 1.2.7.-, 1.2.7.1
   H(+) + CO(2) + reduced ferredoxin + acetyl-CoA(4-) ⇌ CoA + oxidized ferredoxin + pyruvate  (intracellular)
   Genes: FTU_1498 or FTU_1499 or FTU_1500
   KEGG R01196

12. ATP:pyruvate 2-O-phosphotransferase, EC 2.7.1.40
   pyruvate + ATP ⇌ H(+) + ADP + phosphoenolpyruvate  (intracellular)
   Genes: FTU_1390 or FTU_0430
   KEGG R00200

13. 2-phospho-D-glycerate hydro-lyase (phosphoenolpyruvate-forming), EC 4.2.1.11
   H2O + phosphoenolpyruvate ⇌ 2-phospho-D-glycerate  (intracellular)
   Genes: FTU_0751
   KEGG R00658

14. 2-Phospho-D-glycerate 2,3-phosphomutase, EC 5.4.2.1, 5.4.2.4
   3-phospho-D-glycerate ⇌ 2-phospho-D-glycerate  (intracellular)
   Genes: FTU_1355
   KEGG R01518

15. ITP:oxaloacetate carboxy-lyase (adding ITP; phosphoenolpyruvate-forming), EC 4.1.1.32, 4.1.1.49
   H(+) + CO(2) + phosphoenolpyruvate + IDP ⇌ ITP(3-) + oxaloacetate  (intracellular)
   Genes: FTU_0500
   KEGG R00726

16. (S)-Lactate:NAD+ oxidoreductase, EC 1.1.1.27
   H(+) + NADH(2-) + pyruvate ⇌ (S)-lactate + NAD(+)  (intracellular)
   Genes: FTU_0283 or FTU_0366
   KEGG R00703

17. D-Fructose-1,6-bisphosphate 1-phosphohydrolase, EC 3.1.3.11
   H2O + D-fructofuranose 1,6-bisphosphate(4-) ⇌ beta-D-fructofuranose 6-phosphate(2-) + phosphate  (intracellular)
   Genes: FTU_1637
   KEGG R00762, R04780

18. alpha-D-Glucose 6-phosphate ketol-isomerase, EC 5.3.1.9
   beta-D-fructofuranose 6-phosphate(2-) ⇌ alpha-D-glucose 6-phosphate(2-)  (intracellular)
   Genes: FTU_1341
   KEGG R02740

19. alpha-D-Glucose 1-phosphate 1,6-phosphomutase, EC 5.4.2.10, 5.4.2.2, 5.4.2.5, 5.4.2.6, 5.4.2.8
   alpha-D-glucose 6-phosphate(2-) ⇌ alpha-D-glucose 1-phosphate(2-)  (intracellular)
   Genes: FTU_0468
   KEGG R00959

20. alpha-D-Glucose 6-phosphate ketol-isomerase, EC 5.1.3.15, 5.3.1.9
   alpha-D-glucose 6-phosphate(2-) ⇌ beta-D-glucose 6-phosphate(2-)  (intracellular)
   Genes: FTU_1341
   KEGG R02739

21. D-glucose-6-phosphate aldose-ketose-isomerase, EC 5.3.1.9
   beta-D-fructofuranose 6-phosphate(2-) ⇌ beta-D-glucose 6-phosphate(2-)  (intracellular)
   Genes: FTU_1341
   KEGG R00771, R03321

22. ATP:beta-D-glucose 6-phosphotransferase, EC 2.7.1.1, 2.7.1.2
   H(+) + beta-D-glucose 6-phosphate(2-) + ADP ⇌ beta-D-glucose + ATP  (intracellular)
   Genes: FTU_0970 or FTU_1322
   KEGG R01600

23. Polyphosphate:D-glucose 6-phosphotransferase, EC 2.7.1.63
   beta-D-glucose + an oligophosphate ⇌ an oligophosphate + beta-D-glucose 6-phosphate(2-)  (intracellular)
   Genes: FTU_0970 or FTU_1322
   KEGG R02187

24. Polyphosphate:D-glucose 6-phosphotransferase, EC 2.7.1.63
   an oligophosphate + alpha-D-glucose ⇌ an oligophosphate + alpha-D-glucose 6-phosphate(2-)  (intracellular)
   Genes: FTU_0970 or FTU_1322
   KEGG R02189

25. ATP:alpha-D-glucose 6-phosphotransferase, EC 2.7.1.1, 2.7.1.2
   H(+) + alpha-D-glucose 6-phosphate(2-) + ADP ⇌ ATP + alpha-D-glucose  (intracellular)
   Genes: FTU_0970 or FTU_1322
   KEGG R01786

26. alpha-D-Glucose 6-phosphate phosphohydrolase, EC 3.1.3.9
   H2O + alpha-D-glucose 6-phosphate(2-) ⇌ phosphate + alpha-D-glucose  (intracellular)
   Genes: FTU_0970 or FTU_1322
   KEGG R01788

27. ADP:D-glucose 6-phosphotransferase, EC 2.7.1.147
   H(+) + AMP + alpha-D-glucose 6-phosphate(2-) ⇌ ADP + alpha-D-glucose  (intracellular)
   Genes: FTU_0970 or FTU_1322
   KEGG R09085

28. ADP:D-glucose 6-phosphotransferase, EC 2.7.1.147
   H(+) + AMP + beta-D-glucose 6-phosphate(2-) ⇌ beta-D-glucose + ADP  (intracellular)
   Genes: FTU_0970 or FTU_1322
   KEGG R09086

29. ATP:D-fructose-6-phosphate 1-phosphotransferase, EC 2.7.1.11
   H(+) + D-fructofuranose 1,6-bisphosphate(4-) + ADP ⇌ ATP + beta-D-fructofuranose 6-phosphate(2-)  (intracellular)
   Genes: FTU_1637
   KEGG R00756, R04779

30. ADP:D-fructose-6-phosphate 1-phosphotransferase, EC 2.7.1.146
   H(+) + AMP + D-fructofuranose 1,6-bisphosphate(4-) ⇌ ADP + beta-D-fructofuranose 6-phosphate(2-)  (intracellular)
   Genes: FTU_1637
   KEGG R05805, R09084

31. ATP:3-phospho-D-glycerate 1-phosphotransferase, EC 2.7.2.3
   3-phosphonato-D-glyceroyl phosphate(4-) + ADP ⇌ 3-phospho-D-glycerate + ATP  (intracellular)
   Genes: FTU_1391
   KEGG R01512

Subsystem: Glycolysis / Gluconeogenesis